2016_08_10_model (marichards/Dvh_Model): genome-scale metabolic model of an organism or community that the file does not name
File 2016_08_10_model.mat in the GitHub repository marichards/Dvh_Model.

The model has 1014 reactions, 948 metabolites and 5 genes. Metabolites by compartment: cytosol 855, extracellular space 93.

Subsystems (reactions, genes):
- Exchange: 959, 0
- Reactions with no subsystem: 48, 5
- Exchange and demand reactions: 7, 0